Propanoate metabolism - Allobosea sp. F3-2
KEGG pathway bof00640
Organism: Allobosea sp. F3-2 (Prokaryotes > Bacteria > Alphaproteobacteria > Allobosea)
Genes are placed on KEGG's reference pathway by orthology. The organism may not use every step.
Class: Metabolism > Carbohydrate metabolism

[Propanoyl-CoA metabolism, propanoyl-CoA => succinyl-CoA (module M00741, complete in this genome)]
(1) Propanoyl-CoA => (S)-Methylmalonyl-CoA. ATP + Propanoyl-CoA + HCO3- <=> ADP + Orthophosphate + (S)-Methylmalonyl-CoA (R01859, EC 6.4.1.3). Catalysed by propionyl-CoA carboxylase alpha subunit: FQV39_01405; propionyl-CoA carboxylase beta subunit: FQV39_00160.
(2) (S)-Methylmalonyl-CoA <=> (R)-Methylmalonyl-CoA. (R)-Methylmalonyl-CoA <=> (S)-Methylmalonyl-CoA (R02765, EC 5.1.99.1). Catalysed by methylmalonyl-CoA/ethylmalonyl-CoA epimerase: mce (FQV39_02025).
(3) (R)-Methylmalonyl-CoA <=> Succinyl-CoA (R00833, EC 5.4.99.2). Catalysed by methylmalonyl-CoA mutase: FQV39_11080, scpA (FQV39_11090).

[Further reactions]
  Propenoyl-CoA <=> 3-Hydroxypropionyl-CoA. 3-Hydroxypropionyl-CoA <=> Propenoyl-CoA + H2O (R03045, EC 4.2.1.17). Catalysed by enoyl-CoA hydratase: FQV39_18495; 3-hydroxyacyl-CoA dehydrogenase / enoyl-CoA hydratase / 3-hydroxybutyryl-CoA epimerase: FQV39_12600.
  3-Oxopropanoate => Acetyl-CoA. 3-Oxopropanoate + CoA + NAD+ <=> Acetyl-CoA + CO2 + NADH + H+ (R00705, EC 1.2.1.18, 1.2.1.27). Catalysed by malonate-semialdehyde dehydrogenase (acetylating) / methylmalonate-semialdehyde dehydrogenase: FQV39_13230.
  3-Oxopropanoate => Acetyl-CoA. 3-Oxopropanoate + CoA + NADP+ <=> Acetyl-CoA + CO2 + NADPH + H+ (R00706, EC 1.2.1.18). Catalysed by malonate-semialdehyde dehydrogenase (acetylating) / methylmalonate-semialdehyde dehydrogenase: FQV39_13230.
  Propanoyl-CoA <=> Propionyladenylate. Propionyladenylate + CoA <=> AMP + Propanoyl-CoA (R00926, EC 6.2.1.1, 6.2.1.17). Catalysed by acetyl-CoA synthetase: acs (FQV39_29085), acs (FQV39_23710), FQV39_25635, FQV39_17380; propionyl-CoA synthetase: FQV39_25740.
  Propionyladenylate <=> Propanoate. ATP + Propanoate <=> Diphosphate + Propionyladenylate (R01354, EC 6.2.1.1, 6.2.1.17). Catalysed by acetyl-CoA synthetase: acs, FQV39_25635, FQV39_17380; propionyl-CoA synthetase: FQV39_25740.
  Propanoyl phosphate <=> Propanoyl-CoA. Propanoyl-CoA + Orthophosphate <=> Propanoyl phosphate + CoA (R00921, EC 2.3.1.8). Catalysed by phosphate acetyltransferase: FQV39_16845, FQV39_17125, FQV39_31925.
  Thiamin diphosphate + 2-Oxobutanoate => 2-(alpha-Hydroxypropyl)thiamine diphosphate. 2-Oxobutanoate + Thiamin diphosphate <=> 2-(alpha-Hydroxypropyl)thiamine diphosphate + CO2 (R10996, EC 1.2.4.4). Catalysed by 2-oxoisovalerate dehydrogenase E1 component subunit alpha: FQV39_16020; 2-oxoisovalerate dehydrogenase E1 component subunit beta: FQV39_16015.
  2-(alpha-Hydroxypropyl)thiamine diphosphate + Enzyme N6-(lipoyl)lysine <=> Enzyme N6-(S-propyldihydrolipoyl)lysine + Thiamin diphosphate (R10997, EC 1.2.4.4). Catalysed by 2-oxoisovalerate dehydrogenase E1 component subunit alpha: FQV39_16020; 2-oxoisovalerate dehydrogenase E1 component subunit beta: FQV39_16015.
  Enzyme N6-(S-propyldihydrolipoyl)lysine => Enzyme N6-(dihydrolipoyl)lysine + Propanoyl-CoA. Propanoyl-CoA + Enzyme N6-(dihydrolipoyl)lysine <=> CoA + Enzyme N6-(S-propyldihydrolipoyl)lysine (R10998, EC 2.3.1.168). Catalysed by 2-oxoisovalerate dehydrogenase E2 component (dihydrolipoyl transacylase): FQV39_16010.
  Enzyme N6-(dihydrolipoyl)lysine => Enzyme N6-(lipoyl)lysine. Enzyme N6-(dihydrolipoyl)lysine + NAD+ <=> Enzyme N6-(lipoyl)lysine + NADH + H+ (R07618, EC 1.8.1.4). Catalysed by dihydrolipoyl dehydrogenase: FQV39_25475, lpdA (FQV39_03160), lpdA (FQV39_16000).
  Propanoate <=> Propanoyl-CoA. Acetyl-CoA + Propanoate <=> Acetate + Propanoyl-CoA (R00928, EC 2.8.3.1). Catalysed by propionate CoA-transferase: FQV39_29070, FQV39_30920, FQV39_23485.
  Propanoate <=> Propanoyl phosphate. ATP + Propanoate <=> ADP + Propanoyl phosphate (R01353, EC 2.7.2.1). Catalysed by acetate kinase: FQV39_16840, FQV39_17130.
  Propenoyl-CoA => Propanoyl-CoA. Propanoyl-CoA + NADP+ <=> Propenoyl-CoA + NADPH + H+ (R00919, EC 1.3.1.-). Catalysed by acrylyl-CoA reductase (NADPH): FQV39_11700.
  3-Oxopropanoate <=> beta-Alanine. L-Alanine + 3-Oxopropanoate <=> Pyruvate + beta-Alanine (R00907, EC 2.6.1.18). Catalysed by beta-alanine--pyruvate transaminase: FQV39_12585, FQV39_18010.
  beta-Alanine <=> 3-Oxopropanoate. beta-Alanine + 2-Oxoglutarate <=> 3-Oxopropanoate + L-Glutamate (R00908, EC 2.6.1.19). Catalysed by 4-aminobutyrate aminotransferase / (S)-3-amino-2-methylpropionate transaminase / 5-aminovalerate transaminase: FQV39_04270.
  Acetyl-CoA => Malonyl-CoA. ATP + Acetyl-CoA + HCO3- <=> ADP + Orthophosphate + Malonyl-CoA (R00742, EC 6.4.1.2). Catalysed by acetyl-CoA carboxylase, biotin carboxylase subunit: accC (FQV39_32555), accC (FQV39_04205); acetyl-CoA carboxylase carboxyl transferase subunit alpha: FQV39_20990; acetyl-CoA carboxylase carboxyl transferase subunit beta: FQV39_18150; acetyl-CoA carboxylase biotin carboxyl carrier protein: FQV39_32550, FQV39_32560, accB (FQV39_04200).
  Malonyl-CoA => Acetyl-CoA. Malonyl-CoA <=> Acetyl-CoA + CO2 (R00233, EC 4.1.1.9). Catalysed by malonyl-CoA decarboxylase: FQV39_11340.
  (S)-Methylmalonate semialdehyde => Propanoyl-CoA. (S)-Methylmalonate semialdehyde + CoA + NAD+ <=> Propanoyl-CoA + CO2 + NADH + H+ (R00935, EC 1.2.1.27). Catalysed by malonate-semialdehyde dehydrogenase (acetylating) / methylmalonate-semialdehyde dehydrogenase: FQV39_13230.
  Succinate <=> Succinyl-CoA. ATP + Succinate + CoA <=> ADP + Orthophosphate + Succinyl-CoA (R00405, EC 6.2.1.5). Catalysed by succinyl-CoA synthetase alpha subunit: sucD (FQV39_25440); succinyl-CoA synthetase beta subunit: sucC (FQV39_25435).
  Glycerone phosphate => Methylglyoxal. Glycerone phosphate <=> Methylglyoxal + Orthophosphate (R01016, EC 4.2.3.3). Catalysed by methylglyoxal synthase: FQV39_06630.
  Hydroxyacetone => Propane-1,2-diol. Propane-1,2-diol + NAD+ <=> Hydroxyacetone + NADH + H+ (R10717, EC 1.1.1.6). Catalysed by glycerol dehydrogenase: FQV39_22045.
  (S)-Lactaldehyde <=> Methylglyoxal. (S)-Lactaldehyde + NAD+ <=> Methylglyoxal + NADH + H+ (R10715, EC 1.1.1.6). Catalysed by glycerol dehydrogenase: FQV39_22045.
  (S)-Lactate <=> Lactoyl-CoA. Lactoyl-CoA + Propanoate <=> (S)-Lactate + Propanoyl-CoA (R01449, EC 2.8.3.1). Catalysed by propionate CoA-transferase: FQV39_29070, FQV39_30920, FQV39_23485.

[Modules complete in this genome]
  Propanoyl-CoA metabolism, propanoyl-CoA => succinyl-CoA (M00741)
